EMBL GEMs Bacteroides fluxus YIT 12057: Valine, leucine, and isoleucine metabolism
Organism: Bacteroides fluxus YIT 12057
15 reactions and 11 genes.
The model file names no subsystems; reactions are grouped by the subsystem or pathway that their identifiers have in BiGG, VMH, KEGG or MetaCyc, so a group may be only a fragment of its pathway.

reaction | equation | compartment | EC | gene rule | PMID
Acetolactate synthase | H+ + 2 Pyruvate => (S)-2-Acetolactate + CO2 | cytosol | 2.2.1.6 | ilvB [WP_050797281_1] or (ilvN [WP_009124395_1] and ilvB [WP_050797281_1]) or (HMPREF9446_RS15690 [WP_009126720_1] and ilvB [WP_050797281_1]) | -
Ketol-acid reductoisomerase (2,3-dihydroxy-3-methylbutanoate) | (R)-2,3-Dihydroxy-3-methylbutanoate + Nicotinamide adenine dinucleotide phosphate <=> (S)-2-Acetolactate + H+ + Nicotinamide adenine dinucleotide phosphate - reduced | cytosol | 1.1.1.86 | - | -
Dihydroxy-acid dehydratase (2,3-dihydroxy-3-methylbutanoate) | (R)-2,3-Dihydroxy-3-methylbutanoate => 3-Methyl-2-oxobutanoate + H2O | cytosol | 4.2.1.9 | ilvD [WP_039968621_1] | -
2-isopropylmalate synthase | 3-Methyl-2-oxobutanoate + Acetyl-CoA + H2O => 3-Carboxy-3-hydroxy-4-methylpentanoate + Coenzyme A + H+ | cytosol | 2.3.3.13 | HMPREF9446_RS00425 [WP_009123457_1] or HMPREF9446_RS00440 [WP_009123461_1] | -
2-isopropylmalate hydratase | 2-Isopropylmaleate + H2O <=> 3-Carboxy-3-hydroxy-4-methylpentanoate | cytosol | 4.2.1.33 | leuC [WP_039968160_1] or (leuD [WP_009123459_1] and leuC [WP_039968160_1]) | -
Valine transaminase | 2-Oxoglutarate + L-Valine <=> 3-Methyl-2-oxobutanoate + L-Glutamate | cytosol | 2.6.1.6 | HMPREF9446_RS11165 [WP_009125763_1] | -
Isoleucine transaminase | 2-Oxoglutarate + L-Isoleucine <=> (S)-3-Methyl-2-oxopentanoate + L-Glutamate | cytosol | 2.6.1.42 | HMPREF9446_RS11165 [WP_009125763_1] | -
Leucine transaminase | 2-Oxoglutarate + L-Leucine <=> 4-Methyl-2-oxopentanoate + L-Glutamate | cytosol | 2.6.1.67 | HMPREF9446_RS11165 [WP_009125763_1] | -
3-isopropylmalate dehydrogenase | 3-Carboxy-2-hydroxy-4-methylpentanoate + Nicotinamide adenine dinucleotide => 3-Carboxy-4-methyl-2-oxopentanoate + H+ + Nicotinamide adenine dinucleotide - reduced | cytosol | 1.1.1.85 | leuB [WP_009123463_1] | -
2-Oxo-4-methyl-3-carboxypentanoate decarboxylation | 3-Carboxy-4-methyl-2-oxopentanoate + H+ => 4-Methyl-2-oxopentanoate + CO2 | cytosol | 1.1.1.85 | none (spontaneous) | -
3-isopropylmalate dehydratase | 3-Carboxy-2-hydroxy-4-methylpentanoate <=> 2-Isopropylmaleate + H2O | cytosol | 4.2.1.33 | leuC [WP_039968160_1] or (leuD [WP_009123459_1] and leuC [WP_039968160_1]) | -
L-threonine deaminase | L-Threonine => 2-Oxobutanoate + Ammonium | cytosol | 4.3.1.19 | HMPREF9446_RS04765 [WP_039968575_1] | -
2-aceto-2-hydroxybutanoate synthase | 2-Oxobutanoate + H+ + Pyruvate => (S)-2-Aceto-2-hydroxybutanoate + CO2 | cytosol | 2.2.1.6 | (ilvN [WP_009124395_1] and ilvB [WP_050797281_1]) or (HMPREF9446_RS15690 [WP_009126720_1] and ilvB [WP_050797281_1]) | -
Ketol-acid reductoisomerase (2-Acetolactate) | (S)-2-Aceto-2-hydroxybutanoate + H+ + Nicotinamide adenine dinucleotide phosphate - reduced <=> (R)-2,3-Dihydroxy-3-methylpentanoate + Nicotinamide adenine dinucleotide phosphate | cytosol | 1.1.1.86 | - | -
Dihydroxy-acid dehydratase (2,3-dihydroxy-3-methylpentanoate) | (R)-2,3-Dihydroxy-3-methylpentanoate => (S)-3-Methyl-2-oxopentanoate + H2O | cytosol | 4.2.1.9 | ilvD [WP_039968621_1] | -